Valine, leucine and isoleucine degradation in Bifidobacterium adolescentis ATCC 15703
Subsystem of Baa15703 (hariszaf/metabolic_toy_model), a genome-scale metabolic model of Bifidobacterium adolescentis ATCC 15703. It holds 4 reactions and 2 genes.
The model file names no subsystems; reactions are grouped by the subsystem or pathway that their identifiers have in BiGG, VMH, KEGG or MetaCyc, so a group may be only a fragment of its pathway.

- ATP + Propionyl-CoA + H2CO3 -> ADP + Phosphate + H+ + D-methylmalonyl-CoA in the cytosol. Propanoyl-CoA:carbon-dioxide ligase (ADP-forming) (EC 6.4.1.3), encoded by ENSB:B8VZB5p19-rexoi.
- 2-Oxoglutarate + L-Isoleucine <-> L-Glutamate + 3MOP in the cytosol. L-Isoleucine:2-oxoglutarate aminotransferase (EC 2.6.1.42), encoded by ENSB:z8nmV4EEAVKHYP7.
- 2-Oxoglutarate + L-Valine <-> L-Glutamate + 3-Methyl-2-oxobutanoate in the cytosol. L-Valine:2-oxoglutarate aminotransferase (EC 2.6.1.42, 2.6.1.6), encoded by ENSB:z8nmV4EEAVKHYP7.
- 2-Oxoglutarate + L-Leucine <-> L-Glutamate + 4MOP in the cytosol. L-Leucine:2-oxoglutarate aminotransferase (EC 2.6.1.42, 2.6.1.6, 2.6.1.67), encoded by ENSB:z8nmV4EEAVKHYP7.

Genes: ENSB:B8VZB5p19-rexoi, ENSB:z8nmV4EEAVKHYP7